One subsystem of Lactobacillus reuteri strain 111l (Tjmoutinho/Lactobacillus), a genome-scale metabolic model of Limosilactobacillus reuteri: 6 reactions and 5 genes.
The model file names no subsystems; reactions are grouped by the subsystem or pathway that their identifiers have in BiGG, VMH, KEGG or MetaCyc, so a group may be only a fragment of its pathway.

reaction | equation | compartment | EC | gene rule | PMID
alpha,alpha-Trehalose:orthophosphate beta-D-glucosyltransferase | Phosphate + TRHL ⇌ D-Glucose + beta-D-Glucose 1-phosphate | cytosol | 2.4.1.64 | 1598_._331_._peg_._1144 | -
Maltose:phosphate 1-beta-D-glucosyltransferase | Phosphate + Maltose ⇌ D-Glucose + beta-D-Glucose 1-phosphate | cytosol | 2.4.1.8 | 1598_._331_._peg_._1144 | -
Maltodextrin glucosidase (maltotriose) | H2O + Amylotriose ⇌ D-Glucose + Maltose | cytosol | 2.4.1.8, 3.2.1.20 | 1598_._331_._peg_._2099 | -
maltose glucohydrolase | H2O + Maltose → 2 D-Glucose | cytosol | 3.2.1.20 | 1598_._331_._peg_._2099 or 1598_._331_._peg_._959 | -
beta-D-Glucose 1-phosphate 1,6-phosphomutase | beta-D-Glucose 1-phosphate ⇌ beta-D-Glucose 6-phosphate | cytosol | 5.4.2.6 | 1598_._331_._peg_._1143 or 1598_._331_._peg_._1143 | -
sucrose:phosphate alpha-D-glucosyltransferase | Phosphate + Sucrose ⇌ D-Fructose + Glucose-1-phosphate | cytosol | 2.4.1.7 | 1598_._331_._peg_._167 | -

Subsystem: Starch and sucrose metabolism